One subsystem of AGORA2 Escherichia coli XH140A, a genome-scale metabolic model of Escherichia coli XH140A, version 2.01: 11 reactions and 14 genes.

reaction | equation | compartment | EC | gene rule | PMID
Acetoacetyl Coenzyme A:Acetate Coa-Transferase | Acetoacetate + ATP + CoA → Acetoacetyl-CoA + AMP + Diphosphate | cytosol | 6.2.1.16 | unknown gene and IAE_RS19895 | -
Methylmalonyl-CoA mutase | Succinyl-CoA ⇌ (R)-methylmalonyl-CoA(5-) | cytosol | 5.4.99.2 | IAE_RS09975 | -
2-Oxobutanoate formate lyase | 2-Oxobutanoate + CoA → Formate + Propanoyl-CoA | cytosol | 2.3.1.54 | (IAE_RS18185 or IAE_RS17785 or IAE_RS04575 or IAE_RS12910) or IAE_RS04575 | -
2-Methylcitrate Synthase | H2O + Oxaloacetate + Propanoyl-CoA → 2-methylcitrate(3-) + CoA + H+ | cytosol | 2.3.3.5 | IAE_RS07095 | -
2-methylcitrate dehydratase | 2-methylcitrate(3-) → (Z)-but-2-ene-1,2,3-tricarboxylate + H2O | cytosol | 4.2.1.79 | IAE_RS07090 | -
2-methylisocitrate dehydratase | (Z)-but-2-ene-1,2,3-tricarboxylate + H2O → (2S,3R)-3-hydroxybutane-1,2,3-tricarboxylate | cytosol | 4.2.1.99 | - | -
methylisocitrate lyase | (2S,3R)-3-hydroxybutane-1,2,3-tricarboxylate ⇌ Pyruvate + Succinate | cytosol | 4.1.3.30 | IAE_RS07100 | -
Phosphate acetyltransferase | phosphate + Propanoyl-CoA → CoA + Propanoyl phosphate | cytosol | 2.3.1.8 | IAE_RS11130 | -
Propionate kinase | ADP + Propanoyl phosphate ⇌ ATP + Propionate | cytosol | 2.7.2.1 | (IAE_RS11125 or IAE_RS04570) or IAE_RS04570 | -
Acetate Coenzyme A Ligase (ADP-Forming) | ATP + CoA + Propionate → ADP + phosphate + Propanoyl-CoA | cytosol | 6.2.1.13 | IAE_RS07085 and IAE_RS13130 | -
Acetyl Coenzyme A Synthase (Propionate) | ATP + CoA + Propionate → AMP + Propanoyl-CoA + Diphosphate | cytosol | 6.2.1.17 | IAE_RS07085 | -

Genes: IAE_RS19895, IAE_RS07085, IAE_RS13130, IAE_RS07090, IAE_RS07100, IAE_RS07095, IAE_RS09975, IAE_RS18185, IAE_RS17785, IAE_RS04575, IAE_RS12910, IAE_RS11125, IAE_RS04570, IAE_RS11130

Subsystem: Propanoate metabolism